Pathway: Other types of O-glycan biosynthesis - Actinoplanes sp. SE50/110
KEGG pathway ase00514
Organism: Actinoplanes sp. SE50/110 (Prokaryotes > Bacteria > Actinomycetota > Actinoplanes)
The steps and any description are KEGG's general ones. This genome's genes are matched to them by orthology.
Class: Metabolism > Glycan biosynthesis and metabolism

O-linked glycosylation is the attachment of monosaccharides to the hydroxyl groups of amino acids, mostly serine and threonine, and is found in eukaryotes, archaea and bacteria. O-glycans exhibit diverse types of modifications where the innermost monosaccharide is N-acetylgalactosamine (map00512), mannose in mammals (map00515), and others (this map) including N-acetylglucosamine, fucose, glucose, galactose, mannose in yeast and arabinose in plants.

Reactions:
  Dolichyl phosphate D-mannose + [Protein]-L-serine <=> Dolichyl phosphate + G13027 (R07620, EC 2.4.1.109). Catalysed by dolichyl-phosphate-mannose-protein mannosyltransferase: ACPL_4659, ACPL_7801.
